AGORA2 Lactobacillus paracasei CRF28: Vitamin B12 metabolism
Organism: Lactobacillus paracasei CRF28
14 reactions and 5 genes.
Reactions are grouped by the subsystem they have in other AGORA2 strains.

1. Cobinamide adenyltransferase (CBIAT), EC 2.5.1.17
   ATP + Cobinamide + H+ <=> Adenosyl cobinamide + triphosphate(5-)  (cytoplasm)

2. adenosylcobinamide amidohydrolase (ADCOBASr), EC 3.5.1.90
   adenosyl-cobyric acid + 1-Aminopropan-2-ol <=> Adenosyl cobinamide + H2O  (cytoplasm)
   Genes: WP_003583327.1

3. Adenosyl cobinamide kinase (ADOCBIK), EC 2.7.1.156
   Adenosyl cobinamide + ATP => Adenosyl cobinamide phosphate + ADP + H+  (cytoplasm)

4. Adenosyl cobinamide phosphate guanyltransferase (ACBIPGT), EC 2.7.1.156
   Adenosyl cobinamide phosphate + GTP + H+ => Adenosine-GDP-cobinamide + Diphosphate  (cytoplasm)

5. Adenosylcobalamin 5-phosphate synthase (ADOCBLS), EC 3.1.3.73
   Adenosine-GDP-cobinamide + N1-(alpha-D-ribosyl)-5,6-dimethylbenzimidazole => Adenosylcobalamin + GMP + H+  (cytoplasm)

6. Coenzyme B12 biosynthesis/Uroporphyrinogen III to Coenzyme B12 (COBB)
   2 ATP + 2 L-glutamine + 2 H2O + Hydrogenobyrinate => 2 ADP + 2 L-glutamate + 2 H+ + Hydrogenobyrinate a,c diamide + 2 phosphate  (cytoplasm)
   Genes: WP_018041517.1

7. Oxygen Independent coproporphyrinogen-III oxidase (CPPPGO2), EC 1.3.99.22
   2 S-Adenosyl-L-methionine + Coproporphyrinogen III => 2 CO2 + 2 5-Deoxyadenosine + 2 L-methionine + Protoporphyrinogen IX  (cytoplasm)
   Genes: LCACRF28_RS06940

8. protoporphyrinogen oxidase (anaerobic) (PPPGO3), EC 1.3.3.4
   3 Fumarate + Protoporphyrinogen IX => Protoporphyrin + 3 Succinate  (cytoplasm)

9. cob(I)yrinic acid a,c-diamide adenosyltransferase (CYRDAAT), EC 2.5.1.17
   ATP + Cob(I)yrinate a,c diamide + H+ => Adenosyl cobyrinate diamide + triphosphate(5-)  (cytoplasm)
   Genes: 1051654.3.2408_30.peg

10. adenosylcobyric acid synthase (glutamine-hydrolysing) (ADCYRS), EC 6.3.5.10
   Adenosyl cobyrinate diamide + 4 ATP + 4 L-glutamine + 4 H2O => adenosyl-cobyric acid + 4 ADP + 4 L-glutamate + 4 H+ + 4 phosphate  (cytoplasm)
   Genes: 1051654.3.1748.peg

11. alpha-ribazole 5-phosphate phosphatase (RZ5PP), EC 3.1.3.-
   N1-(5-Phospho-alpha-D-ribosyl)-5,6-dimethylbenzimidazole + H2O => phosphate + N1-(alpha-D-ribosyl)-5,6-dimethylbenzimidazole  (cytoplasm)

12. uroporphyrinogen methyltransferase (UPP3MT), EC 2.1.1.107
   2 S-Adenosyl-L-methionine + Uroporphyrinogen III => 2 S-Adenosyl-L-homocysteine + dihydrosirohydrochlorin + H+  (cytoplasm)

13. sirohydrochlorin dehydrogenase (NAD) (SHCHD2), EC 1.3.1.76, 2.1.1.107
   dihydrosirohydrochlorin + NAD+ => H+ + NADH + sirohydrochlorin  (cytoplasm)

14. sirohydrochlorin ferrochelatase (SHCHF), EC 2.1.1.107, 1.3.1.76, 4.99.1.4
   Fe2+ + sirohydrochlorin => 3 H+ + Siroheme  (cytoplasm)